# Phospholipid Biosynthesis CL(10:0/16:0/10:0/16:0) (SMP0559314)

Organism: Bacteroides sp. D20
Category: Metabolite Pathway / Metabolic
Propagated by homology from SMP0001765

## Description
Phospholipids are membrane components in E. coli. The major phospholipids of E. coli are phosphatidylethanolamine, phosphatidylglycerol, and cardiolipin. All phospholipids contain sn-glycerol-3-phosphate esterified with fatty acids at the sn-1 and sn-2 positions. The reaction starts from a glycerone phosphate (dihydroxyacetone phosphate) produced in glycolysis. The glycerone phosphate is transformed into an sn-glycerol 3-phosphate (glycerol 3 phosphate) by NADPH-driven glycerol-3-phosphate dehydrogenase. sn-Glycerol 3-phosphate is transformed to a 1-acyl-sn-glycerol 3-phosphate (lysophosphatidic acid). This can be achieved by an sn-glycerol-3-phosphate acyltransferase that interacts either with a long-chain acyl-CoA or with an acyl-[acp]. The 1-acyl-sn-glycerol 3-phosphate is transformed into a 1,2-diacyl-sn-glycerol 3-phosphate (phosphatidic acid) through a 1-acylglycerol-3-phosphate O-acyltransferase. This compound is then converted into a CPD-diacylglycerol through a CTP phosphatidate cytididyltransferase. CPD-diacylglycerol can be transformed either into an L-1-phosphatidylserine or an L-1-phosphatidylglycerol-phosphate through a phosphatidylserine synthase or a phosphatidylglycerophosphate synthase, respectively. The L-1-phosphatidylserine transforms into L-1-phosphatidylethanolamine through a phosphatidylserine decarboxylase. On the other hand, L-1-phosphatidylglycerol-phosphate gets transformed into an L-1-phosphatidyl-glycerol through a phosphatidylglycerophosphatase. These 2 products combine to produce a cardiolipin and an ethanolamine. The L-1 phosphatidyl-glycerol can also interact with cardiolipin synthase resulting in a glycerol and a cardiolipin.